One subsystem of Balneolota (hariszaf/metabolic_toy_model), a genome-scale metabolic model of an organism or community that the file does not name: 11 reactions and 9 genes.
The model file names no subsystems; reactions are grouped by the subsystem or pathway that their identifiers have in BiGG, VMH, KEGG or MetaCyc, so a group may be only a fragment of its pathway.

- H2O + Acetyl-CoA + 3-Methyl-2-oxobutanoate -> CoA + H+ + 2-Isopropylmalate in the cytosol. acetyl-CoA:3-methyl-2-oxobutanoate C-acetyltransferase (thioester-hydrolysing, carboxymethyl-forming) (EC 2.3.3.13, 4.1.3.12), encoded by ENSB:Fip4VgB6LkkabqO.
- 2-Isopropylmalate <-> H2O + 2-Isopropylmaleate in the cytosol. 2-Isopropylmalate hydro-lyase (EC 4.2.1.33), encoded by ENSB:CI0MsIs0LLF2Dy_ or ENSB:wiRmY5-P-VbgCiU or (ENSB:wiRmY5-P-VbgCiU and ENSB:CI0MsIs0LLF2Dy_).
- 3-Isopropylmalate <-> H2O + 2-Isopropylmaleate in the cytosol. 3-Isopropylmalate hydro-lyase (EC 4.2.1.33), encoded by ENSB:CI0MsIs0LLF2Dy_ or ENSB:wiRmY5-P-VbgCiU or (ENSB:wiRmY5-P-VbgCiU and ENSB:CI0MsIs0LLF2Dy_).
- NADP + 2,3-Dihydroxy-3-methylvalerate <-> NADPH + H+ + (R)-3-Hydroxy-3-methyl-2-oxopentanoate in the cytosol. (R)-2,3-Dihydroxy-3-methylpentanoate:NADP+ oxidoreductase (isomerizing) (EC 1.1.1.86), encoded by ENSB:0BRSKidFljWu4OY.
- NAD + 3-Isopropylmalate <-> NADH + H+ + 2-isopropyl-3-oxosuccinate in the cytosol. 3-Isopropylmalate:NAD+ oxidoreductase (EC 1.1.1.85), encoded by ENSB:UWE4RknN1m_WGic.
- H+ + 2-isopropyl-3-oxosuccinate -> CO2 + 4MOP in the cytosol. 2-Oxo-4-methyl-3-carboxypentanoate decarboxylation, no gene assigned.
- 2,3-Dihydroxy-3-methylvalerate -> H2O + 3MOP in the cytosol. (R)-2,3-Dihydroxy-3-methylpentanoate hydro-lyase (EC 4.2.1.9), encoded by ENSB:k0Hn4KqeNVGMg2S.
- NADH + CO2 + 2-Oxobutyrate <-> NAD + D-erythro-3-Methylmalate in the cytosol. (2R,3S)-3-methylmalate:NAD+ oxidoreductase (EC 1.1.1.85), encoded by ENSB:UWE4RknN1m_WGic.
- NADP + 2,3-Dihydroxy-isovalerate <-> NADPH + H+ + 2-Oxo-3-hydroxyisovalerate in the cytosol. (R)-2,3-Dihydroxy-3-methylbutanoate:NADP+ oxidoreductase (isomerizing) (EC 1.1.1.86), encoded by ENSB:0BRSKidFljWu4OY.
- H2O + Pyruvate + Acetyl-CoA -> CoA + H+ + D-Citramalate in the cytosol. rxn05109 (EC 2.3.1.182), encoded by ENSB:lTpqsyk4DYZt9vX.
- Pyruvate + H+ + 2-Oxobutyrate -> CO2 + 2-Aceto-2-hydroxybutanoate in the cytosol. pyruvate:2-oxobutanoate acetaldehydetransferase (decarboxylating) (EC 2.2.1.6), encoded by ENSB:8b0OsbXgFjA-RD0 or ENSB:GRw-gl5GURgvFqe.

Genes: ENSB:Fip4VgB6LkkabqO, ENSB:0BRSKidFljWu4OY, ENSB:CI0MsIs0LLF2Dy_, ENSB:wiRmY5-P-VbgCiU, ENSB:UWE4RknN1m_WGic, ENSB:k0Hn4KqeNVGMg2S, ENSB:lTpqsyk4DYZt9vX, ENSB:8b0OsbXgFjA-RD0, ENSB:GRw-gl5GURgvFqe

Subsystem: Valine, leucine and isoleucine biosynthesis